Fructose and mannose metabolism in Geobacter uraniireducens (strain Rf4)
Subsystem of Path2Models BMID000000140962, a genome-scale metabolic model of Geobacter uraniireducens (strain Rf4). It holds 14 reactions and 22 genes.
The model assigns no subsystems; reactions are grouped by the KEGG pathway of their KEGG reaction, so a group may be only a fragment of its pathway. Arrows are two-way because the pipeline did not curate directions.

1. ATP:D-fructose-6-phosphate 1-phosphotransferase (MNXR39694_i), EC 2.7.1.11
   H(+) + D-fructofuranose 1,6-bisphosphate(4-) + ADP <-> ATP + beta-D-fructofuranose 6-phosphate(2-)  (intracellular)
   Genes: Gura_1703 or Gura_2076 or Gura_2657 or Gura_2378 or MetaCyc_GI6A_1724_MONOMER or MetaCyc_GI6A_2103_MONOMER
   KEGG R00756, R04779

2. D-Fructose-1,6-bisphosphate 1-phosphohydrolase (MNXR39683_i), EC 3.1.3.11
   H2O + D-fructofuranose 1,6-bisphosphate(4-) <-> beta-D-fructofuranose 6-phosphate(2-) + phosphate  (intracellular)
   Genes: Gura_2378 or Gura_1703 or Gura_2076 or Gura_2657 or MetaCyc_GI6A_2415_MONOMER
   KEGG R00762, R04780

3. D-mannose-6-phosphate aldose-ketose-isomerase (MNXR35641_i), EC 5.3.1.8
   beta-D-fructofuranose 6-phosphate(2-) <-> D-mannopyranose 6-phosphate(2-)  (intracellular)
   Genes: Gura_3271 or MetaCyc_GI6A_3319_MONOMER
   KEGG R00772, R01819

4. Protein-N(pai)-phosphohistidine:sugar N(pai)-phosphotransferase (MNXR15097_i), EC 2.7.1.69
   2 H(+) + D-mannopyranose 6-phosphate(2-) + Protein histidine <-> D-mannopyranose + Protein N(pi)-phospho-L-histidine  (intracellular)
   Genes: Gura_2967
   KEGG R02630

5. ATP:D-mannose 6-phosphotransferase (MNXR2949_i), EC 2.7.1.1, 2.7.1.7
   H(+) + D-mannopyranose 6-phosphate(2-) + ADP <-> D-mannopyranose + ATP  (intracellular)
   Genes: Gura_2967
   KEGG R01326

6. D-mannose 6-phosphate 1,6-phosphomutase (MNXR4351_i), EC 5.4.2.8
   alpha-D-mannose 1-phosphate(2-) <-> D-mannopyranose 6-phosphate(2-)  (intracellular)
   Genes: Gura_0855 or MetaCyc_GI6A_1852_MONOMER
   KEGG R01818

7. diphosphate:D-fructose-6-phosphate 1-phosphotransferase (MNXR39690_i), EC 2.7.1.90
   H(+) + D-fructofuranose 1,6-bisphosphate(4-) + phosphate <-> diphosphate(3-) + beta-D-fructofuranose 6-phosphate(2-)  (intracellular)
   Genes: Gura_1703 or Gura_2076 or Gura_2378 or Gura_2657 or MetaCyc_GI6A_2697_MONOMER
   KEGG R00764, R02073

8. GTP:alpha-D-mannose-1-phosphate guanylyltransferase (MNXR3412_i), EC 2.7.7.13
   H(+) + GTP + alpha-D-mannose 1-phosphate(2-) <-> diphosphate(3-) + GDP-alpha-D-mannose  (intracellular)
   Genes: Gura_0855 or Gura_3270 or MetaCyc_GI6A_3318_MONOMER
   KEGG R00885

9. GDP-mannose 4,6-hydro-lyase (GDP-4-dehydro-6-deoxy-D-mannose-forming) (MNXR2783_i), EC 4.2.1.47
   H2O + GDP-4-dehydro-6-deoxy-alpha-D-mannose(2-) <-> GDP-alpha-D-mannose  (intracellular)
   Genes: Gura_3210 or Gura_3801 or MetaCyc_GI6A_3254_MONOMER
   KEGG R00888

10. GDP:D-mannose-1-phosphate guanylyltransferase (MNXR55693_i), EC 2.7.7.22
   H(+) + GDP-alpha-D-mannose + phosphate <-> H(+) + GDP(2-) + alpha-D-mannose 1-phosphate(2-)  (intracellular)
   Genes: Gura_0855 or Gura_3270
   KEGG R00883

11. GDP-D-mannose:NAD+ 6-oxidoreductase (MNXR6837_i), EC 1.1.1.132
   H2O + 2 NAD(+) + GDP-alpha-D-mannose <-> 3 H(+) + 2 NADH(2-) + GDP-D-mannuronate  (intracellular)
   Genes: MetaCyc_GI6A_1694_MONOMER
   KEGG R00880

12. GDP-L-fucose:NADP+ 4-oxidoreductase (3,5-epimerizing) (MNXR2597_i), EC 1.1.1.271
   H(+) + GDP-4-dehydro-6-deoxy-alpha-D-mannose(2-) + NADPH <-> GDP-beta-L-fucose(2-) + NADP(+)  (intracellular)
   Genes: Gura_3209
   KEGG R05692

13. D-fructose-1,6-bisphosphate D-glyceraldehyde-3-phosphate-lyase (glycerone-phosphate-forming) (MNXR2184_i), EC 4.1.2.13
   D-fructofuranose 1,6-bisphosphate(4-) <-> D-glyceraldehyde 3-phosphate + glycerone phosphate  (intracellular)
   KEGG R01068, R01070

14. D-glyceraldehyde-3-phosphate aldose-ketose-isomerase (MNXR5115_i), EC 5.3.1.1
   glycerone phosphate <-> D-glyceraldehyde 3-phosphate  (intracellular)
   Genes: Gura_2059 or MetaCyc_GI6A_2086_MONOMER
   KEGG R01015

Genes: Gura_2059, MetaCyc_GI6A_2086_MONOMER, Gura_1703, Gura_2076, Gura_2657, Gura_2378, MetaCyc_GI6A_1724_MONOMER, MetaCyc_GI6A_2103_MONOMER, MetaCyc_GI6A_2415_MONOMER, Gura_2967, Gura_3271, MetaCyc_GI6A_3319_MONOMER, Gura_0855, MetaCyc_GI6A_1852_MONOMER, Gura_3209, Gura_3210, Gura_3801, MetaCyc_GI6A_3254_MONOMER, Gura_3270, MetaCyc_GI6A_3318_MONOMER, MetaCyc_GI6A_2697_MONOMER, MetaCyc_GI6A_1694_MONOMER